Exchange/demand reaction in Streptococcus agalactiae GB00097
Subsystem of AGORA2 Streptococcus agalactiae GB00097, a genome-scale metabolic model of Streptococcus agalactiae GB00097, version 2.01. It holds 477 reactions and 121 genes.

1. Demand for ATP, Cytosolic
   ATP + H2O => ADP + H+ + phosphate  (cytosol)

2. DNA replication
   => DNA replication  (cytosol)
   Genes: SAG0310_RS116400 and unknown gene and SAG0310_RS112685 and SAG0310_RS110700 and SAG0310_RS117515 and SAG0310_RS118505 and (QOR44_RS07790 or SAG0310_RS113170) and SAG0310_RS118575 and (SAG0310_RS113725 or WP_000807041.1) and (SAG0310_RS113165 or WP_000221690.1) and SAG0310_RS115740 and SAG0310_RS113290 and SAG0310_RS116300 and unknown gene and SAG0310_RS117085 and (SAG0310_RS117610 or WP_001152978.1) and SAG0310_RS118580 and (WP_000246611.1 or SAG0310_RS117920) and SAG0310_RS114510 and (WP_000734875.1 or SAG0310_RS116695) and (gyrB or SAG0310_RS119090 or QOR44_RS03030) and (SAG0310_RS115735 or dnaA) and SAG0310_RS116100

3. Protein biosynthesis
   => Protein biosynthesis  (cytosol)
   Genes: SAG0310_RS112040 and SAG0310_RS112805 and SAG0310_RS112750 and SAG0310_RS113535 and SAG0310_RS112760 and SAG0310_RS117235 and (fmt or SAG0310_RS110695) and SAG0310_RS111475 and SAG0310_RS112795 and SAG0310_RS112835 and SAG0310_RS120035 and SAG0310_RS111450 and SAG0310_RS119295 and SAG0310_RS115535 and SAG0310_RS114105 and SAG0310_RS117020 and SAG0310_RS115680 and SAG0310_RS115285 and unknown gene and SAG0310_RS112620 and SAG0310_RS110915 and SAG0310_RS112715 and SAG0310_RS116490 and SAG0310_RS119960 and SAG0310_RS112830 and SAG0310_RS112740 and SAG0310_RS112755 and SAG0310_RS113730 and SAG0310_RS115925 and SAG0310_RS112050 and SAG0310_RS112785 and SAG0310_RS115290 and SAG0310_RS111090 and SAG0310_RS111735 and SAG0310_RS112825 and SAG0310_RS117310 and SAG0310_RS119630 and SAG0310_RS113525 and SAG0310_RS111085 and SAG0310_RS117280 and SAG0310_RS01000000120300 and SAG0310_RS115790 and SAG0310_RS115255 and SAG0310_RS113995 and SAG0310_RS111655 and SAG0310_RS112820 and SAG0310_RS113990 and SAG0310_RS118785 and SAG0310_RS112745 and SAG0310_RS115280 and SAG0310_RS112800 and SAG0310_RS112780 and SAG0310_RS111415 and SAG0310_RS115275 and SAG0310_RS110905 and SAG0310_RS116210 and SAG0310_RS114800 and SAG0310_RS112700 and SAG0310_RS116495 and SAG0310_RS115550 and SAG0310_RS112770 and SAG0310_RS117560 and SAG0310_RS111740 and SAG0310_RS114605 and SAG0310_RS112790 and SAG0310_RS112225 and SAG0310_RS112735 and SAG0310_RS119940 and SAG0310_RS111420 and SAG0310_RS113720 and SAG0310_RS112775 and SAG0310_RS112815 and (SAG0310_RS112765 or SAG0310_RS113915) and SAG0310_RS111990 and SAG0310_RS113530 and SAG0310_RS112810 and SAG0310_RS112710

4. RNA transcription
   => RNA transcription  (cytosol)
   Genes: SAG0310_RS117060 and SAG0310_RS111900 and SAG0310_RS111960 and SAG0310_RS117080 and SAG0310_RS117065 and unknown genes and SAG0310_RS112335 and (SAG0310_RS116690 or rpoD) and SAG0310_RS111640 and SAG0310_RS111645 and (SAG0310_RS112480 or WP_000754613.1) and SAG0310_RS112705

Boundary reactions, cytosol, leaves the system: 5-deoxyribose; 5-Methylthio-D-ribose; Hydroquinone; Sodium; Biotin; 5-Deoxyadenosine; teichuronic acid (GlcA + GalNac, 45 repeating unit).

Boundary reactions, cytosol, both ways: 4,5-dihydroxy-2,3-pentanedione; Produced biomass; Peptidoglycan polymer (n-1 subunits); Sulfur.

Boundary reactions, extracellular space, both ways: 1-hydroxy S-ibuprofen; 1-hydroxy S-ibuprofen-glucuronide; 1-OH-midazolam-glucuronide; 1-OH-midazolam; meso-2,6-Diaminoheptanedioate; 2-hydroxy-atorvastatin-acid / ortho-hydroxy-atorvastatin acid; 2-hydroxy-atorvastatin-acyl-glucuronide; 2-hydroxy-atorvastatin-lactone / ortho-hydroxy-atorvastatin lactone; 2-hydroxy-atorvastatin-lactone-glucuronide; 2-hydroxy-S-ibuprofen; 2-hydroxy S-ibuprofen-glucuronide; 2-Hydroxycarbamazepine; 2-Hydroxy Carbamazepine Glucuronide; 2-Hydroxymetronidazole; 2-Hydroxymetronidazole Glucuronide; 3-hydroxy S-ibuprofen; 3-hydroxy S-ibuprofen-glucuronide; 3-methoxy-acetaminophen; 3-Hydroxycarbamazepine; 3-Hydroxy Carbamazepine Glucuronide; 3-Hydroxydesloratadine; 3-Hydroxydesloratadine Glucuronide; 3-Hydroxy N-Desethylamiodarone (3-Hydroxy_MDEA) (M8); 3-Hydroxy N-Desethylamiodarone Glucuronide (3-Hydroxy_MDEA_Glc) (M15); 3-Hydroxymorphinan; 3-Hydroxymorphinan O-Glucuronide; 4-Amino-5-hydroxymethyl-2-methylpyrimidine; 4-Dehydroxytempol; 4-Dehydroxytempol 1-O-Glucuronide; 4-OH-midazolam-glucuronide; 4-Hydroxydiclofenac; 4-Hydroxydiclofenac Glucuronide; 4-Hydroxybenzyl Ketoprofen; 4-Hydroxybenzyl Ketoprofen Glucuronide; 4-Hydroxy Levamisole (M1); 4-Hydroxy Levamisole Glucuronide; 4-Hydroxymethamphetamine; 4-Hydroxymethamphetamine Glucuronide; 4-Hydroxypropanolol; 4-Hydroxypropranolol Glucuronide; 4-Hydroxytriazolam; 4-Hydroxy Triazolam Glucuronide; 4-Hydroxyvoriconazole; 4-Hydroxyvoriconazole Glucuronide; 4-OH-midazolam; 5-Hydroxy-Sulfapyridine; 5-Hydroxy-Sulfapyridine-O-Glucuronide; 5-hydroxy-fluvastatin; 5-hydroxy-fluvastatin-glucuronide; 6-beta-OH-gliclazide; 6-beta-OH-gliclazide-glucuronide; 6-hydroxy-fluvastatin; 6-hydroxy-fluvastatin-glucuronide; 7-Aminoclonazepam; 7-beta-OH-gliclazide; 7-beta-OH-gliclazide-glucuronide; 7-hydroxy-Efavirenz; 7-hydroxy-Efavirenz Glucuronide; 8,14-Dihydroxyefavirenz; 8,14-Dihydroxyefavirenz Glucuronide; 8-hydroxy-Efavirenz; 8-hydroxy-Efavirenz Glucuronide; chenodeoxycholate; N-Hydroxylated Phenacetin; N-Hydroxylated Phenacetin Glucuronide; R-6-Hydroxywarfarin; R-6-Hydroxywarfarin Glucuronate; R-7-Hydroxywarfarin; R-7-Hydroxy Warfarin Glucuronate; R-8-Hydroxywarfarin; R-8-Hydroxywarfarin Glucuronate; S-4-Hydroxywarfarin; S-4-Hydroxywarfarin Glucuronate; S-6-Hydroxywarfarin; S-6-Hydroxywarfarin Glucuronate; Acetate; Acetyl 4-Aminobenzoylglycine; Acetyl 4-Aminobenzoylglycine Glucuronide; Acetaldehyde; N-acetyl-D-glucosamine; acetaminophen/ paracetamol; Acetaminophen Glucuronide; Acetaminophen glucuronide; N-acetylneuraminate; (R)-Acetoin; Adenine; Adenosylcobalamin; L-alanine; L-alanyl-L-aspartate; L-alanyl-L-glutamine; L-alanyl-L-glutamate; L-alanylglycine; L-alanyl-L-histidine; L-alanyl-L-leucine; L-alanyl-L-threonine; 4-Hydroxyalprazolam; 4-Hydroxyalprazolam Glucuronide; Alpha-Hydroxyalprazolam; Alpha-Hydroxyalprazolam Glucuronide; Desmethylalfentanil (AM14); Desmethylalfentanil Glucuronide (AM14 Glucuronide); AM1c (cyclosporine); AM1c-glucuronide (cyclosporine); N-(4-Hydroxyphenyl)Propanamide (AM5); N-(4-Hydroxyphenyl)Propanamide Glucuronide (AM5 Glucuronide); Desmethylnoralfentanil (AM6); Desmethylnoralfentanil Glucuronide (AM6 Glucuronide); Amiodarone; Carboxylamiodarone (M12); Carboxylamiodarone Glucuronide (M19); Amiodarone Glucuronide (M16); 4-Aminobenzoylglycine; 4-Aminobenzoylglycine Glucuronide; Oxidation Product Of M3 M6; Amantadine M6 Glucuronide; 7-Amino Nitrozepam; L-arabinose; Arbutin; L-arginine; Arsenobetaine; L-asparagine; L-aspartate; atorvastatin-acid; atorvastatin-acyl-glucuronide / G2; atorvastatin-ether-glucuronide -G1; atorvastatin-lactone; atorvastatin-lactone-ether-glucuronide / G3; (Bis-(P-Hydroxyphenyl)-Pyridyl-2-Methane; Bis-(P-Hydroxy-Phenyl)-Pyridyl-2-Methane Glucuronide; BILR 355; BILR M10; BILR M12; BILR M14; BILR M15; BILR M16; BILR M7; Bosentan; Bosentan Glucuronide; Biotin; benzoate; Benzoic Acid Glucuronide; calcium(2+); S-carboxy ibuprofen; S-carboxy ibuprofen glucuronide; Carbamazepine; Carbamazepine Glucuronide; Cadmium; CD6168; CD6168 Glucuronide; cellobiose.

Boundary reactions, extracellular space, both ways: L-cysteinylglycine; Chloramphenicol; Chloramphenicol 3-Glucuronide; Choline; Cholate; Choline sulfate; Citrate; Chloride; Celecoxib; Carboxycelecoxib; Carboxycelecoxib Glucuronide; Celecoxib Glucuronide; Clopidogrel Carboxylic Acid; Clopidogrel Acyl-Beta-D-Glucuronide; Carbon dioxide; Co2+; L-Carnitine; cerivastatin-M1; cerivastatin-M23; crotonobetaine; Cu2+; cerivastatin-M1-glucuronide; cerivastatin-M23-glucuronide; L-cysteine; Clonazepam; Deaminated Amiodarone (M5); Deaminated Amiodarone Glucuronide (M14); Diclofenac; Diclofenac Acyl Glucuronide; deoxycholic acid; Di-N-Desethylamiodarone (DDEA); Di-N-Desethylamiodarone Glucuronide Conjugate (DDEA_Glc); Desmethylastemizole; Desmethylastemozole Glucuronide; Gemcitabine; 2,2-Difluorodeoxyuridine; glycochenodeoxycholate; 1,4-Dihydroxy-2-naphthoate; Diacetyl; Digoxin; Digoxin 16-Glucuronide; Deleobuvir; Deleobuvir Glucuronide; 5-O-Desmethyl Donepezil; 6-O-Desmethyldonepezil; Donepezil Metabolite M11; Donepezil Metabolite M12; Donepezil Metabolite M13; Donepezil Metabolite M14; Donepezil Metabolite M9; Etravarine Dihydroxylated (M4, M5, M6); Etravarine Dihydroxylated Glucuronide; Dihydroxyvoriconazole; Dihydroxyvoriconazole Glucuronide; 2-deoxy-D-ribose; Dextrorphan; Dextrorphan O-Glucuronide; Efavirenz; Efavirenz Glucuronide; Eltrombopag; Eltrombopag Glucuronide (M2); Eltrombopag M3 (Glucuronide Conjugate); Eltrombopag M4 (Glucuronide Conjugate); Estradiol c; Estriol c; Estrone cytosol; Ethanol; Ezetimibe; Ezetimibe Glucuronide; Fe2+; Fe3+; Ferrichrome; Folate; Formate; D-Fructose; fluvastatin; fluvstatin-glucuronide; des-isopropyl-dihydro-fluvastatin-tetranor; des-isopropyl-dihydro-fluvastatin-tetranor-glucuronide; D-Galactose; galactitol; D-Glucosamine; gamma-butyrobetaine; glycolaldehyde; glycocholate; glucuronide-conjugate of 3-methoxy-acetaminophen; D-glucose; D-glucuronate; L-glutamine; Galantamine; Galantamine Glucuronide; L-glutamate; Glycine; Glycyl-L-asparagine; Glycyl-L-aspartate; glycine betaine; Glycerol; Glycerol 3-phosphate; Gly-Cys; Glycyl-L-glutamine; Glycyl-L-glutamate; Glycylleucine; Glycyl-L-methionine; Glycylphenylalanine; Glycylproline; Glycyl-L-tyrosine; Gemfibrozil; Gemfibrozil 1-O-Beta-Glucuronide; Gemfibrozil M1 (4-Ring Hydroxylated Metabolite); Gemfibrozil M2 (Benzyl Alcohol Metabolite); Gemfibrozil M3 (Benzoic Acid Metabolite); M3 Glucuronide; M2 Glucuronide; M1 Glucuronide; glucuronide-thiomethyl-acetaminophen conjugate; proton; Water; Hydrogen sulfide; L-histidine; Hesperetin; Hesperetin 3,7-Diglucuronide; Hesperetin 3-O-Glucuronide (Aglycone Of Hesperidin); Hesperetin 3-O-Sulfate; Hesperetin 3-O-Glucuronide 7-Sulfate; Hesperetin 7-O-Glucuronide (Aglycone Of Hesperidin); Hesperetin 7-O-Sulfate; Hesperetin 7-O-Glucuronide 3-Sulfate; ibuprofen-S; ibuprofen acyl glucuronide; L-isoleucine; Indomethacin; Indomethacin Glucuronide; Indinavir; Indanyl Glucuronide M1; Isosorbide 5-Mononitrate; Isosorbide 5-Mononitrate 2-Beta-D-Glucuronide; potassium; Ketoprofen (2-(3-Benzoylphenyl)Propionic Acid); Ketoprofen Glucuronide; D-lactate; L-lactate; L-leucine; Losartan-E3174/ losartan-M6; Losartan; Losartan-N1-glucuronide; Losartan-M4 (glucuronide derivative); Losartan-N2-glucuronide / Losartan-M7; L-lysine; Maltose; Maltohexaose.

Boundary reactions, extracellular space, both ways: maltotriose; D-Mannose; Midazolam; Midazolam Glucuronide; Midazolam-Glucuronide; D-Methionine; L-methionine; L-methionyl-L-alanine; L-methionine-R-sulfoxide; L-Methionine Sulfoxide; magnesium; Misonidazole; Misonidazole Glucuronide; Mn2+; D-Mannitol; Menaquinone 7; Menaquinone 8; Morphine; Morphine 3-Glucuronide; Morphine 6-Glucuronide; Metronidazole; Metronidazole Beta-D-Glucuronide; Sodium; Nicotinate; Nitrosochloramphenicol; Ammonium; Nisoldipine (M5); Nisoldipine (M5) Glucuronide; Norverapamil; Norverapamil Glucuronide; Nitrazepam, Benzalin, Neozepam; O2; O-Desmethylepigalantamine; O-Desmethylepigalantamine Glucuronide; O-Desmethylgalantamine; O-Desmethylgalantamine Glucuronide; Etravarine Monohydroxylated (M1, M2, M3); Etravarine Monohydroxylated Glucuronide (M7); P-Hydroxyphenobarbital; Phenobarbital O-Glucuronide; Ornithine; L-phenylalanine; Protoheme; p-hydroxyphenylpropionic acid; 3-(3-Hydroxyphenyl)Propionate Glucuronide; Phenacetin Glucuronide; hydrogenphosphate; (R)-Pantothenate; L-proline; Probenecid; Probenecid Acyl Beta-D-Glucuronide; Prontosil; Prontosil Glucuronide; Propranolol; Propranolol Glucuronide; Paroxetine Mi; Paroxetine Mii; Paroxetine Mii Glucuronide; Paroxetine Mi Glucuronide; Putrescine; pitavastatin; pitavastatin-glucuronide; pullulan (n=1200 repeat units, alpha-1,4 and alph-1,6 bounds); pravastatin; pravastatin glucuronide; Ubiquinone-8; R406; Lactam N-Glucuronide Of R406; R529; Glucuronide R529; Regorafenib; Repaglinide; Repaglinide Acyl-Beta-D-Glucuronide; D-ribose; Riboflavin; SKF 104557 (N-Despropyl Ropinirole); SKF 104557 Carbamyl Glucuronide; SKF 96990; SKF 96990 Glucuronide; Hydroxy Ropinirole; SKF 89124 Glucuronide; rosuvastatin; rosuvastatin-glucuronide; Salicin; Sb-611855 (Intermediate Of M3); Sb_Y (Intermediate Of M4); D-glucitol; SCH 488128; SCH 57871; SCH 57871 Glucuronide; L-serine; Nw 1689 (N-Dealkylated Safinamide); Nw 1689 Acyl Glucuronide; Sulfathiazole; Sulfathiazole Glucuronide; simvastatin-acyl-glucuronide; 2-Sulfamoylacetylphenol; 2-Sulfamoylacetylphenol Glucuronide; simvastatin dihydroxy acid form; SN-38; SN38 glucuronide; sulfate; Spermidine; Sulfinpyrazone; Sulfinpyrazone Glucuronide; Sulfinpyrazone Sulfone; Sulfinpyrazone Sulfone Glucuronide; Sitagliptin; Sitagliptin M3 (Ether Glucuronide Conjugate Of A Hydroxylated Derivative); Sitagliptin M4 (N-Carbomyl Glucuronide Conjugate); Succinate; Sucrose; N-(2-Methyl-3-Chlorophenyl)-Anthranilic Acid; Taurine; taurocholate; taurochenodeoxycholate; Taurodeoxycholic acid; Troglitazone; Troglitazone Glucuronide; Thiamin; L-threonine; thiomethyl-sulphoxide-conjugate-acetaminophen; Tolfenamic Acid; Tolfenamic Acid 1A; Tolfenamic Acid 1B; Tolfenamic Acid 1X; Tolfenamic Acid 2; Tolfenamic Acid 2A; Tolfenamic Acid 3; Tolfenamic Acid 4; N-(2-Hydroxymethyl-3-Chlorophenyl)-Anthranilic Acid; N-(2-Hydroxymethyl-3-Chloro-4-Hydroxyphenyl)-Anthranilic Acid; N-(2-Formyl-3-Chlorophenyl) Anthranilic Acid; N-(2-Methyl-3- Chloro-4-Hydroxyphenyl)-Anthranilic Acid; Tolfenamic Acid M4A; N-(2-Methyl-3-Chloro-5-Hydroxyphenyl)-Anthranilic Acid; Tolfenamic Acid M5A; Tolfenamic Acid M5B; N-(2-Carboxy-3-Chlorophenyl)-Anthranilic Acid; N-(2-Methyl-3-Chloro-4-Metoxyphenyl)-Anthranilic Acid; Telmisartan; Telmisartan Glucuronide; thiomethyl-conjugate-acetaminophen; Tolcapone; Tolcapone N-Acetyl Amino Metabolite; Tolcapone N-Acetyl Amino Glucuronide; Tolcapone Amine Derivative; Tolcapone Amine Glucuronide; Tolcapone 3-Beta-D-Glucuronide; Tempol 1-O-Glucuronide And 4-O-Glucoside.

Boundary reactions, extracellular space, both ways: Tempol 4-O-Glucoside; Tempol 4-O-Glucuronide; Tempol Hydroxylamine; Trehalose; L-tryptophan; thiomethyl-sulphoxide-acetaminophen-glucuronide; L-tyrosine; uracil; Urea; L-valine; Xanthine; Zinc.